pyrimidine deoxyribonucleotide phosphorylation in Turicimonas muris
Subsystem of YL45 (AGStecher/OMM12-Resource), a genome-scale metabolic model of Turicimonas muris. It holds 15 reactions and 4 genes.

1. ATP:2'-deoxy-5-hydroxymethylcytidine-5'-diphosphate phosphotransferase, EC 2.7.4.6
   ATP + 2'-Deoxy-5-hydroxymethylcytidine-5'-diphosphate <-> ADP + 2'-Deoxy-5-hydroxymethylcytidine-5'-triphosphate  (cytosol)
   Genes: QQQ96172_1
   KEGG R00139; MetaNetX MNXR106405

2. ATP:UDP phosphotransferase, EC 2.7.4.6
   ATP + UDP <-> ADP + UTP  (cytosol)
   Genes: QQQ96172_1
   KEGG R00156; MetaNetX MNXR101935

3. ATP:GDP phosphotransferase, EC 2.7.4.6
   ATP + GDP <-> ADP + GTP  (cytosol)
   Genes: QQQ96172_1
   KEGG R00330; MetaNetX MNXR96119

4. ATP:nucleoside-diphosphate phosphotransferase, EC 2.7.4.6
   ATP + NDP <-> ADP + NTP  (cytosol)
   Genes: QQQ96172_1
   KEGG R00331; MetaNetX MNXR106478

5. ATP:CDP phosphotransferase, EC 2.7.4.6
   ATP + CDP <-> ADP + CTP  (cytosol)
   Genes: QQQ96172_1
   KEGG R00570; MetaNetX MNXR101936

6. ATP:IDP phosphotransferase, EC 2.7.4.6
   ATP + IDP <-> ADP + ITP  (cytosol)
   Genes: QQQ96172_1
   KEGG R00722; MetaNetX MNXR101941

7. ATP:dADP phosphotransferase, EC 2.7.4.6
   ATP + dADP <-> ADP + dATP  (cytosol)
   Genes: QQQ96172_1
   KEGG R01137; MetaNetX MNXR101940

8. ATP:dGDP phosphotransferase, EC 2.7.4.6
   ATP + dGDP <-> ADP + dGTP  (cytosol)
   Genes: QQQ96172_1
   KEGG R01857; MetaNetX MNXR96118

9. ATP:dTMP phosphotransferase, EC 2.7.4.12, 2.7.4.13, 2.7.4.9
   H+ + ATP + dTMP <-> ADP + dTDP  (cytosol)
   Genes: QQQ97022_1 or QQQ97331_1
   KEGG R02094; MetaNetX MNXR97804

10. ATP:dTDP phosphotransferase, EC 2.7.4.6
   ATP + dTDP <-> ADP + TTP  (cytosol)
   Genes: QQQ96172_1
   KEGG R02093; MetaNetX MNXR101937

11. ATP:dUMP phosphotransferase, EC 2.7.4.12, 2.7.4.13, 2.7.4.9
   H+ + ATP + dUMP <-> ADP + dUDP  (cytosol)
   Genes: QQQ97022_1
   KEGG R02098; MetaNetX MNXR105160

12. ATP:dUDP phosphotransferase, EC 2.7.4.6
   ATP + dUDP <-> ADP + dUTP  (cytosol)
   Genes: QQQ96172_1
   KEGG R02331; MetaNetX MNXR101938

13. ATP:dCDP phosphotransferase, EC 2.7.4.6
   ATP + dCDP <-> ADP + dCTP  (cytosol)
   Genes: QQQ96172_1
   KEGG R02326; MetaNetX MNXR101939

14. ATP:dIDP phosphotransferase, EC 2.7.4.6
   ATP + dIDP <-> ADP + dITP  (cytosol)
   Genes: QQQ96172_1
   KEGG R03530; MetaNetX MNXR101934

15. ATP:deoxynucleoside-phosphate phosphotransferase, EC 2.7.4.25, 2.7.4.14, 2.7.4.13
   ATP + Deoxynucleoside phosphate <-> ADP + Deoxynucleoside diphosphate  (cytosol)
   Genes: QQQ96393_1

Genes: QQQ96172_1, QQQ97022_1, QQQ97331_1, QQQ96393_1